Pathway: D-Amino acid metabolism - Serratia plymuthica S13
KEGG pathway sry00470
Organism: Serratia plymuthica S13 (Prokaryotes > Bacteria > Enterobacteria > Serratia)
Genes are placed on KEGG's reference pathway by orthology. The organism may not use every step.
Class: Metabolism > Metabolism of other amino acids

[Hydroxyproline degradation, trans-4-hydroxy-L-proline => 2-oxoglutarate (module M00948, complete in this genome)]
1. Hydroxyproline <=> cis-4-Hydroxy-D-proline (R03296, EC 5.1.1.8). Catalysed by 4-hydroxyproline epimerase: M621_09230.
2. cis-4-Hydroxy-D-proline => 1-Pyrroline-4-hydroxy-2-carboxylate. cis-4-Hydroxy-D-proline + Acceptor <=> 1-Pyrroline-4-hydroxy-2-carboxylate + Reduced acceptor (R11428, EC 1.5.99.-). Catalysed by D-hydroxyproline dehydrogenase subunit beta: M621_09235; D-hydroxyproline dehydrogenase subunit alpha: M621_09245; D-hydroxyproline dehydrogenase subunit gamma: M621_09240.
3. 1-Pyrroline-4-hydroxy-2-carboxylate => 2,5-Dioxopentanoate. 1-Pyrroline-4-hydroxy-2-carboxylate + H2O <=> 2,5-Dioxopentanoate + Ammonia (R02280, EC 3.5.4.22). Catalysed by 1-pyrroline-4-hydroxy-2-carboxylate deaminase: M621_09215.
4. 2,5-Dioxopentanoate => 2-Oxoglutarate. 2,5-Dioxopentanoate + NADP+ + H2O <=> 2-Oxoglutarate + NADPH + H+ (R00264, EC 1.2.1.26). Catalysed by 2,5-dioxopentanoate dehydrogenase: M621_09210.

[Further reactions]
  L-Arginine <=> D-Arginine (R00567, EC 5.1.1.10). Catalysed by amino-acid racemase: M621_18070.
  L-Alanine <=> D-Alanine (R00401, EC 5.1.1.1). Catalysed by alanine racemase: M621_14120, alr (M621_23245).
  D-Alanine => D-Alanyl-D-alanine. ATP + 2 D-Alanine <=> ADP + Orthophosphate + D-Alanyl-D-alanine (R01150, EC 6.3.2.4). Catalysed by D-alanine-D-alanine ligase: ddl (M621_03305), M621_06975.
  L-Glutamine <=> D-Glutamine (R00579, EC 5.1.1.10). Catalysed by amino-acid racemase: M621_18070.
  D-Glutamine => D-Glutamate. D-Glutamine + H2O <=> D-Glutamate + Ammonia (R01579, EC 3.5.1.2). Catalysed by glutaminase: M621_21405.
  D-Glutamate => UDP-N-acetylmuramoyl-L-alanyl-D-glutamate. ATP + UDP-N-acetylmuramoyl-L-alanine + D-Glutamate <=> ADP + Orthophosphate + UDP-N-acetylmuramoyl-L-alanyl-D-glutamate (R02783, EC 6.3.2.9). Catalysed by UDP-N-acetylmuramoylalanine--D-glutamate ligase: murD (M621_03285).
  N-Acetyl-D-glutamate <=> N-Acetyl-L-glutamate (R13097, EC 5.1.1.25). Catalysed by L-Ala-D/L-Glu epimerase / N-acetyl-D-glutamate racemase: M621_13475.
  L-Glutamate <=> D-Glutamate (R00260, EC 5.1.1.3). Catalysed by glutamate racemase: M621_24835.
  L-Serine <=> D-Serine (R00589, EC 5.1.1.10). Catalysed by amino-acid racemase: M621_18070.
  D-Serine <=> Pyruvate. D-Serine <=> Pyruvate + Ammonia (R00221, EC 4.3.1.18). Catalysed by D-serine dehydratase: M621_12915.
  L-Ornithine <=> D-Ornithine (R00672, EC 5.1.1.10). Catalysed by amino-acid racemase: M621_18070.
  D-Phenylalanine => Phenylpyruvate. D-Phenylalanine + H2O + Quinone <=> Phenylpyruvate + Ammonia + Hydroquinone (R01374, EC 1.4.5.1). Catalysed by D-amino-acid dehydrogenase: M621_14125.
  L-Cysteine <=> D-Cysteine (R00903, EC 5.1.1.10). Catalysed by amino-acid racemase: M621_18070.
  D-Cysteine => Pyruvate. D-Cysteine + H2O <=> Hydrogen sulfide + Ammonia + Pyruvate (R01874, EC 4.4.1.15). Catalysed by D-cysteine desulfhydrase: M621_15035.
  LL-2,6-Diaminoheptanedioate <=> meso-2,6-Diaminoheptanedioate (R02735, EC 5.1.1.7). Catalysed by diaminopimelate epimerase: dapF (M621_00710), M621_07130.
  meso-2,6-Diaminoheptanedioate => L-Lysine. meso-2,6-Diaminoheptanedioate <=> L-Lysine + CO2 (R00451, EC 4.1.1.20). Catalysed by diaminopimelate decarboxylase: M621_20415, M621_21705.
  L-Lysine <=> D-Lysine (R00460, EC 5.1.1.10). Catalysed by amino-acid racemase: M621_18070.

[Modules complete in this genome]
  Hydroxyproline degradation, trans-4-hydroxy-L-proline => 2-oxoglutarate (M00948)
